Cell Envelope Biosynthesis in Aliivibrio fischeri ES114
Subsystem of No description (dengxiao01/model_contorl), a genome-scale metabolic model of Aliivibrio fischeri ES114. It holds 9 reactions and 8 genes.
The model file names no subsystems; reactions are grouped by the subsystem or pathway that their identifiers have in BiGG, VMH, KEGG or MetaCyc, so a group may be only a fragment of its pathway.

reaction | equation | compartment | EC | gene rule | PMID
mnxr100288 | D-glutamate <=> L-glutamate | generic compartment 1 | 5.1.1.3 | murI;VF_2433 | -
mnxr144996 | alpha-D-glucosamine 6-phosphate + L-glutamate <=> beta-D-fructose 6-phosphate + L-glutamine | generic compartment 1 | 2.6.1.16 | glmS;VF_2372 | -
mnxr152000 | L-alanine + UDP-N-acetyl-alpha-D-muramate + ATP <=> H(+) + ADP + UDP-N-acetyl-alpha-D-muramoyl-L-alanine + phosphate | generic compartment 1 | 6.3.2.8 | murC;VF_2200 | -
mnxr152004 | UDP-N-acetyl-alpha-D-muramate + NADP(+) <=> H(+) + UDP-N-acetyl-3-O-(1-carboxyvinyl)-alpha-D-glucosamine + NADPH | generic compartment 1 | 1.1.1.158, 1.3.1.98 | murB;VF_2426 | -
mnxr146653 | UDP-N-acetyl-alpha-D-glucosamine + phosphoenolpyruvate <=> UDP-N-acetyl-3-O-(1-carboxyvinyl)-alpha-D-glucosamine + phosphate | generic compartment 1 | 2.5.1.7 | murA;VF_0401 | -
mnxr188639 | alpha-D-glucosamine 6-phosphate <=> alpha-D-glucosamine 1-phosphate | generic compartment 1 | 5.4.2.10 | glmM;VF_0481;VF0482 | -
mnxr109490 | acetyl-CoA + alpha-D-glucosamine 1-phosphate <=> N-acetyl-alpha-D-glucosamine 1-phosphate + H(+) + CoA | generic compartment 1 | 2.3.1.157, 2.3.1.4 | glmU;VF_2562 | -
mnxr106519 | UTP + N-acetyl-alpha-D-glucosamine 1-phosphate + H(+) <=> UDP-N-acetyl-alpha-D-glucosamine + diphosphate | generic compartment 1 | 2.7.7.23 | glmU;VF_2562 | -
mnxr190644 | D-alanyl-D-alanine + H(+) + ADP + phosphate <=> 2 D-alanine + ATP | generic compartment 1 | 6.3.2.4 | ddl;VF_A0570 | -

Genes: murI;VF_2433, glmU;VF_2562, glmS;VF_2372, murA;VF_0401, murC;VF_2200, murB;VF_2426, glmM;VF_0481;VF0482, ddl;VF_A0570